Organism: Mus musculus
Category: Metabolite Pathway / Metabolic

Description
A triglyceride (TG, triacylglycerol, TAG, or triacylglyceride) is an ester derived from glycerol and three fatty acids. Triglycerides are the main constituents of body fat in humans and other animals, as well as vegetable fat. They are also present in the blood to enable the bidirectional transference of adipose fat and blood glucose from the liver, and are a major component of human skin oils (Wikipedia). De novo biosynthesis of triglycerides is also known as the phosphatidic acid pathway, and it is mainly associated with the liver and adipose tissue. All membrane-localized enzymes are coloured dark green in the image. First, dihydroxyacetone phosphate (or glycerone phosphate) from glycolysis is used by the cytosolic enzyme glycerol-3-phosphate dehydrogenase [NAD(+)] to synthesize sn-glycerol 3-phosphate. Second, the mitochondrial outer membrane enzyme glycerol-3-phosphate acyltransferase esterifies an acyl-group to the sn-1 position of sn-glycerol 3-phosphate to form 1-acyl-sn-glycerol 3-phosphate (lysophosphatidic acid or LPA). The next three steps are localized to the endoplasmic reticulum membrane. The enzyme 1-acyl-sn-glycerol-3-phosphate acyltransferase converts LPA into phosphatidic acid (1,2-diacyl-sn-glycerol 3-phosphate) by esterifying an acyl-group to the sn-2 position of the glycerol backbone. Next, magnesium-dependent phosphatidate phosphatase catalyzes the conversion of phosphatidic acid into diacylglycerol. Last, the enzyme diacylglycerol O-acyltransferase synthesizes triacylglycerol from diacylglycerol and a fatty acyl-CoA.

Steps
1. NADH + Dihydroxyacetone phosphate + Hydrogen Ion => NAD + Glycerol 3-phosphate; catalysed by Glycerol-3-phosphate dehydrogenase [NAD(+)], cytoplasmic (Gpd1)
2. Myristoleoyl-CoA + Glycerol 3-phosphate => Coenzyme A + LPA(14:1(9Z)/0:0); catalysed by Glycerol-3-phosphate acyltransferase 1, mitochondrial (Gpam)
3. Transport: LPA(14:1(9Z)/0:0) [Mitochondrial Outer Membrane] => LPA(14:1(9Z)/0:0) [Endoplasmic Reticulum Membrane]
4. Myristoleoyl-CoA + LPA(14:1(9Z)/0:0) => Coenzyme A + PA(14:1(9Z)/14:1(9Z)); catalysed by 1-acyl-sn-glycerol-3-phosphate acyltransferase beta (Agpat2)
5. Water + PA(14:1(9Z)/14:1(9Z)) => DG(14:1(9Z)/14:1(9Z)/0:0) + Phosphate; catalysed by Phosphatidate phosphatase LPIN1 (Lpin1)
6. Tetracosanoyl-CoA + DG(14:1(9Z)/14:1(9Z)/0:0) => Coenzyme A + TG(14:1(9Z)/14:1(9Z)/24:0); catalysed by Diacylglycerol O-acyltransferase 1 (Dgat1)

Linked pathways
Glycolysis via Dihydroxyacetone phosphate

Proteins
Diacylglycerol O-acyltransferase 1 (Dgat1, Q9Z2A7); Glycerol-3-phosphate acyltransferase 1, mitochondrial (Gpam, Q61586); Phosphatidate phosphatase LPIN1 (Lpin1, Q91ZP3); 1-acyl-sn-glycerol-3-phosphate acyltransferase beta (Agpat2, Q8K3K7); Glycerol-3-phosphate dehydrogenase [NAD(+)], cytoplasmic (Gpd1, P13707)

Metabolites
Coenzyme A; DG(14:1(9Z)/14:1(9Z)/0:0); Dihydroxyacetone phosphate; Glycerol 3-phosphate; Hydrogen Ion; LPA(14:1(9Z)/0:0); Myristoleoyl-CoA; NAD; NADH; PA(14:1(9Z)/14:1(9Z)); Phosphate; TG(14:1(9Z)/14:1(9Z)/24:0); Tetracosanoyl-CoA; Water

References
PMID 8944226, PMID 3027100, PMID 3755721, PMID 3015943, PMID 11792863, PMID 11138012, PMID 16141072

Pathway: De Novo Triacylglycerol Biosynthesis TG(14:1(9Z)/14:1(9Z)/24:0) (SMP0064363, PW065373)